Cardiolipin Biosynthesis CL(i-13:0/i-17:0/i-21:0/a-25:0) (SMP0058784, PW059711)

Organism: Homo sapiens
Category: Disease

Summary
Cardiolipin (CL) is an important component of the inner mitochondrial membrane where it constitutes about 20% of the total lipid composition. It is essential for the optimal function of numerous enzymes that are involved in mitochondrial energy metabolism. (Wikipedia) Cardiolipin biosynthesis occurs mainly in the mitochondria, but there also exists an alternative synthesis route for CDP-diacylglycerol that takes place in the endoplasmic reticulum. This second route may supplement this pathway. All membrane-localized enzymes are coloured dark green in the image. First, dihydroxyacetone phosphate (or glycerone phosphate) from glycolysis is used by the cytosolic enzyme glycerol-3-phosphate dehydrogenase [NAD(+)] to synthesize sn-glycerol 3-phosphate. Second, the mitochondrial outer membrane enzyme glycerol-3-phosphate acyltransferase esterifies an acyl-group to the sn-1 position of sn-glycerol 3-phosphate to form 1-acyl-sn-glycerol 3-phosphate (lysophosphatidic acid or LPA). Third, the enzyme 1-acyl-sn-glycerol-3-phosphate acyltransferase converts LPA into phosphatidic acid (PA or 1,2-diacyl-sn-glycerol 3-phosphate) by esterifying an acyl-group to the sn-2 position of the glycerol backbone. PA is then transferred to the inner mitochondrial membrane to continue cardiolipin synthesis. Fourth, magnesium-dependent phosphatidate cytidylyltransferase catalyzes the conversion of PA into CDP-diacylglycerol. Fifth, CDP-diacylglycerol--glycerol-3-phosphate 3-phosphatidyltransferase synthesizes phosphatidylglycerophosphate (PGP). Sixth, phosphatidylglycerophosphatase and protein-tyrosine phosphatase dephosphorylates PGP to form phosphatidylglycerol (PG). Last, cardiolipin synthase catalyzes the synthesis of cardiolipin by transferring a phosphatidyl group from a second CDP-diacylglycerol to PG. It requires a divalent metal cation cofactor. Newly synthesized cardiolipins undergo remodeling, a process carried out by the enzyme tafazzin. A mutated tafazzin gene disrupts this post-synthetic remodeling and causes Barth syndrome (BTHS), an X-linked human disease (PMID: 16973164). BTHS patients seem to lack acyl specificity and consequently, many potential cardiolipin species can exist (PMID: 16226238).

Steps
1. NADH + Dihydroxyacetone phosphate + Hydrogen Ion => NAD + Glycerol 3-phosphate; catalyst: Glycerol-3-phosphate dehydrogenase [NAD(+)], cytoplasmic (GPD1)
2. Isotridecanoyl-CoA + Glycerol 3-phosphate => Coenzyme A + LPA(i-13:0/0:0); catalyst: Glycerol-3-phosphate acyltransferase 1, mitochondrial (GPAM)
3. LPA(i-13:0/0:0) + Isoheptadecanoyl-CoA => Coenzyme A + PA(i-13:0/i-17:0); catalyst: 1-acyl-sn-glycerol-3-phosphate acyltransferase epsilon (AGPAT5)
4. Cytidine triphosphate + PA(i-13:0/i-17:0) => CDP-DG(i-13:0/i-17:0) + Pyrophosphate; catalyst: Phosphatidate cytidylyltransferase 2 (CDS2); EC 2.7.7.41
5. CDP-DG(i-13:0/i-17:0) + Glycerol 3-phosphate => Cytidine monophosphate + PGP(i-13:0/i-17:0); catalyst: CDP-diacylglycerol--glycerol-3-phosphate 3-phosphatidyltransferase, mitochondrial (PGS1); EC 2.7.8.5
6. Water + PGP(i-13:0/i-17:0) => PG(i-13:0/i-17:0) + Phosphate; catalyst: Phosphatidylglycerophosphatase and protein-tyrosine phosphatase 1 (PTPMT1)
7. PG(i-13:0/i-17:0) + CDP-DG(i-21:0/a-25:0) => Cytidine monophosphate + CL(i-13:0/i-17:0/i-21:0/a-25:0); catalyst: Cardiolipin synthase (CRLS1)

Linked pathways
Glycolysis via Dihydroxyacetone phosphate

Proteins
Phosphatidate cytidylyltransferase 2 (CDS2, O95674); Cardiolipin synthase (CRLS1, Q9UJA2); CDP-diacylglycerol--glycerol-3-phosphate 3-phosphatidyltransferase, mitochondrial (PGS1, Q32NB8); Glycerol-3-phosphate acyltransferase 1, mitochondrial (GPAM, Q9HCL2); Glycerol-3-phosphate dehydrogenase [NAD(+)], cytoplasmic (GPD1, P21695); Phosphatidylglycerophosphatase and protein-tyrosine phosphatase 1 (PTPMT1, Q8WUK0); 1-acyl-sn-glycerol-3-phosphate acyltransferase epsilon (AGPAT5, Q9NUQ2)

Metabolites
CDP-DG(i-13:0/i-17:0); CDP-DG(i-21:0/a-25:0); CL(i-13:0/i-17:0/i-21:0/a-25:0); Coenzyme A; Cytidine monophosphate; Cytidine triphosphate; Dihydroxyacetone phosphate; Glycerol 3-phosphate; Hydrogen Ion; Isoheptadecanoyl-CoA; Isotridecanoyl-CoA; LPA(i-13:0/0:0); NAD; NADH; PA(i-13:0/i-17:0); PG(i-13:0/i-17:0); PGP(i-13:0/i-17:0); Phosphate; Pyrophosphate; Water

References
PMID 16678169, PMID 21173190, PMID 22409430, PMID 18238778, PMID 16460752, PMID 24549054, PMID 7772607, PMID 14702039, PMID 17974005